Tetrahydrobiopterin metabolism in Pseudomonas putida DOT T1E
Subsystem of AGORA2 Pseudomonas putida DOT T1E, a genome-scale metabolic model of Pseudomonas putida DOT T1E, version 2.01. It holds 4 reactions and 6 genes.
Reactions are grouped by the subsystem they have in other AGORA2 strains.

1. GTP Cyclohydrolase I, EC 3.5.4.16
   GTP + H2O → 7,8-dihydroneopterin 3-triphosphate(4-) + Formate + H+  (cytoplasm)
   Genes: 1196325.3.3373_1.peg or 1196325.3.5123_1.peg or 1196325.3.5391_2.peg

2. Tetrahydrobiopterin-4A-Carbinolamine Dehydratase
   4a-hydroxytetrahydrobiopterin → 6,7-dihydrobiopterin + H2O  (cytoplasm)
   Genes: T1E_RS20605

3. 6, 7-Dihydropteridine Reductase, EC 1.5.1.34
   6,7-dihydrobiopterin + H+ + NADH → NAD+ + 5,6,7,8-tetrahydrobiopterin  (cytoplasm)
   Genes: T1E_RS26860 or T1E_RS28065

4. NADPH:6, 7-Dihydropteridine Oxidoreductase Ec:1.5.1.34
   6,7-dihydrobiopterin + H+ + NADPH → NADP+ + 5,6,7,8-tetrahydrobiopterin  (cytoplasm)
   Genes: T1E_RS28065 or T1E_RS26860

Genes: T1E_RS26860, T1E_RS28065, 1196325.3.3373_1.peg, 1196325.3.5123_1.peg, 1196325.3.5391_2.peg, T1E_RS20605